# C5-Branched dibasic acid metabolism - Bacillus sp. 1NLA3E
KEGG pathway baci00660
Organism: Bacillus sp. 1NLA3E (Prokaryotes > Bacteria > Bacilli > Bacillus)
The steps and any description are KEGG's general ones. This genome's genes are matched to them by orthology.
Class: Metabolism > Carbohydrate metabolism

## Isoleucine biosynthesis, pyruvate => 2-oxobutanoate (module M00535, partly present)
1. Pyruvate => (R)-2-Methylmalate. Reaction R07399. No gene is listed for this step.
2. (R)-2-Methylmalate <=> 2-Methylmaleate. (R)-2-Methylmalate <=> 2-Methylmaleate + H2O (R03896, EC 4.2.1.35). Catalysed by 3-isopropylmalate/(R)-2-methylmalate dehydratase large subunit: B1NLA3E_16860; 3-isopropylmalate/(R)-2-methylmalate dehydratase small subunit: leuD (B1NLA3E_16855).
3. 2-Methylmaleate <=> D-erythro-3-Methylmalate. 2-Methylmaleate + H2O <=> D-erythro-3-Methylmalate (R03898, EC 4.2.1.35). Catalysed by 3-isopropylmalate/(R)-2-methylmalate dehydratase large subunit: B1NLA3E_16860; 3-isopropylmalate/(R)-2-methylmalate dehydratase small subunit: leuD.
4. D-erythro-3-Methylmalate <=> 2-Oxobutanoate. 2-Oxobutanoate + CO2 + NADH + H+ <=> D-erythro-3-Methylmalate + NAD+ (R00994, EC 1.1.1.85). Catalysed by 3-isopropylmalate dehydrogenase: B1NLA3E_16865.

## Further reactions
- Pyruvate => (S)-2-Acetolactate. (S)-2-Acetolactate + CO2 <=> 2 Pyruvate (R00226, EC 2.2.1.6). Catalysed by acetolactate synthase I/II/III large subunit: B1NLA3E_11275, B1NLA3E_16885, B1NLA3E_20185; acetolactate synthase I/III small subunit: ilvH (B1NLA3E_16880).
- Itaconate <=> Itaconyl-CoA. ATP + Itaconate + CoA <=> ADP + Orthophosphate + Itaconyl-CoA (R02404, EC 6.2.1.5). Catalysed by succinyl-CoA synthetase alpha subunit: B1NLA3E_06525; succinyl-CoA synthetase beta subunit: sucC (B1NLA3E_06520).
